Oribacterium_sp._P6A1_[OrispP6A1_FD]-draft (thh32/MiMiC2): firefly bioluminescence
Organism: Oribacterium sp. P6A1
14 reactions and 3 genes.

- H2O + CELB -> 2 beta-D-Glucose in the cytosol. cellobiose glucohydrolase (EC 3.2.1.21), encoded by scaffold00005_89053_87620 or scaffold00005_100924_99515 or scaffold00046_3160_4602.
- H2O + CELB -> 2 D-Glucose in the cytosol. cellobiose glucohydrolase (EC 3.2.1.21), encoded by scaffold00005_89053_87620 or scaffold00005_100924_99515 or scaffold00046_3160_4602.
- H2O + alpha-Methyl-D-glucoside <-> D-Glucose + Methanol in the cytosol. beta-glucosidase (methyl-alpha-D-glucoside) (EC 3.2.1.21), encoded by scaffold00005_89053_87620 or scaffold00005_100924_99515 or scaffold00046_3160_4602.
- H2O + beta-Methylglucoside <-> D-Glucose + Methanol in the cytosol. beta-glucosidase (EC 3.2.1.21), encoded by scaffold00005_89053_87620 or scaffold00005_100924_99515 or scaffold00046_3160_4602.
- H2O + beta-D-Glucosyl-2-coumarinate -> D-Glucose + 2-Coumarinate in the cytosol. beta-D-Glucosyl-2-coumarinate glucohydrolase (EC 3.2.1.21), encoded by scaffold00005_89053_87620 or scaffold00005_100924_99515 or scaffold00046_3160_4602.
- H2O + D-Glucoside -> D-Glucose + ROH in the cytosol. D-Glucoside glucohydrolase (EC 3.2.1.21), encoded by scaffold00005_89053_87620 or scaffold00005_100924_99515 or scaffold00046_3160_4602.
- H2O + Cyanoglycoside -> D-Glucose + Cyanohydrin in the cytosol. Cyanoglycoside glucohydrolase (EC 3.2.1.21), encoded by scaffold00005_89053_87620 or scaffold00005_100924_99515 or scaffold00046_3160_4602.
- H2O + beta-Cellobiose -> 2 beta-D-Glucose in the cytosol. cellobiose glucohydrolase (EC 3.2.1.21), encoded by scaffold00005_89053_87620 or scaffold00005_100924_99515 or scaffold00046_3160_4602.
- H2O + alpha-Cellobiose -> 2 ALPHA-D-GLUCOSE in the cytosol. cellobiose glucohydrolase (EC 3.2.1.21), encoded by scaffold00005_89053_87620 or scaffold00005_100924_99515 or scaffold00046_3160_4602.
- H2O + Cyanoglycoside -> beta-D-Glucose + Cyanohydrin in the cytosol. Cyanoglycoside glucohydrolase (EC 3.2.1.21), encoded by scaffold00005_89053_87620 or scaffold00005_100924_99515 or scaffold00046_3160_4602.
- H2O + Cyanoglycoside -> Cyanohydrin + ALPHA-D-GLUCOSE in the cytosol. Cyanoglycoside glucohydrolase (EC 3.2.1.21), encoded by scaffold00005_89053_87620 or scaffold00005_100924_99515 or scaffold00046_3160_4602.
- H2O + beta-D-Glucosyl-2-coumarinate -> beta-D-Glucose + 2-Coumarinate in the cytosol. beta-D-Glucosyl-2-coumarinate glucohydrolase (EC 3.2.1.21), encoded by scaffold00005_89053_87620 or scaffold00005_100924_99515 or scaffold00046_3160_4602.
- H2O + beta-D-Glucosyl-2-coumarinate -> 2-Coumarinate + ALPHA-D-GLUCOSE in the cytosol. beta-D-Glucosyl-2-coumarinate glucohydrolase (EC 3.2.1.21), encoded by scaffold00005_89053_87620 or scaffold00005_100924_99515 or scaffold00046_3160_4602.
- H2O + Cellulose -> beta-D-Glucose in the cytosol. 1,4-beta-D-Glucan glucohydrolase (EC 3.2.1.21), encoded by scaffold00005_89053_87620 or scaffold00005_100924_99515 or scaffold00046_3160_4602.